# Starch and sucrose metabolism - Bradyrhizobium japonicum USDA 6
KEGG pathway bju00500
Organism: Bradyrhizobium japonicum USDA 6 (Prokaryotes > Bacteria > Alphaproteobacteria > Bradyrhizobium)
Derived from the reference map by orthology, which does not show that the pathway is active here.
Only part of this genome's gene assignments is listed here.
Class: Metabolism > Carbohydrate metabolism

[Trehalose biosynthesis, D-glucose-1P => trehalose (module M00565, complete in this genome)]
Step 1: D-Glucose 1-phosphate => ADP-glucose. ATP + D-Glucose 1-phosphate <=> Diphosphate + ADP-glucose (R00948, EC 2.7.7.27). Catalysed by glucose-1-phosphate adenylyltransferase: BJ6T_29840.
Step 2: ADP-glucose => Amylose. Reaction R02421.
Step 3: Amylose <=> Starch (R02110, EC 2.4.1.18). Catalysed by 1,4-alpha-glucan branching enzyme: BJ6T_26510.
Step 4: Starch => Maltodextrin. Reaction R11261.
Step 5: Maltodextrin <=> 1-alpha-D-[(1->4)-alpha-D-Glucosyl](n-1)-alpha-D-glucopyranoside (R01824, EC 5.4.99.15). Catalysed by (1->4)-alpha-D-glucan 1-alpha-D-glucosylmutase: BJ6T_26480.
Step 6: 1-alpha-D-[(1->4)-alpha-D-Glucosyl](n-1)-alpha-D-glucopyranoside => alpha,alpha-Trehalose. 1-alpha-D-[(1->4)-alpha-D-Glucosyl](n-1)-alpha-D-glucopyranoside + H2O <=> alpha,alpha-Trehalose + Maltodextrin (R11256, EC 3.2.1.141). Catalysed by maltooligosyltrehalose trehalohydrolase: BJ6T_26490.

[Glycogen degradation, glycogen => glucose-6P (module M00855, partly present)]
Step 1: Starch => D-Glucose 1-phosphate. Starch + Orthophosphate <=> Amylose + D-Glucose 1-phosphate (R02111, EC 2.4.1.1). Catalysed by glycogen phosphorylase: BJ6T_87210.
Step 2: D-Glucose 1-phosphate <=> D-Glucose 6-phosphate (R08639, EC 5.4.2.2). Catalysed by phosphoglucomutase: BJ6T_74470; phosphomannomutase / phosphoglucomutase: BJ6T_11890.

[Further reactions]
  D-Glucose 1-phosphate => UDP-glucose. UTP + D-Glucose 1-phosphate <=> Diphosphate + UDP-glucose (R00289, EC 2.7.7.9). Catalysed by UTP--glucose-1-phosphate uridylyltransferase: BJ6T_83460.
  D-Glucose => D-Glucose 6-phosphate. ATP + D-Glucose <=> ADP + D-Glucose 6-phosphate (R00299, EC 2.7.1.2). Catalysed by glucokinase: BJ6T_51340.
  D-Glucose 6-phosphate <=> D-Fructose 6-phosphate (R00771, EC 5.3.1.9). Catalysed by transaldolase / glucose-6-phosphate isomerase: BJ6T_26620.
  alpha-Maltose 1-phosphate => Amylose. alpha-Maltose 1-phosphate + Amylose(n) <=> Orthophosphate + Amylose(n+2) (R09994, EC 2.4.99.16). Catalysed by starch synthase (maltosyl-transferring): BJ6T_26530.
  Cellobiose => D-Glucose. Cellobiose + H2O <=> 2 D-Glucose (R00306, EC 3.2.1.21). Catalysed by beta-glucosidase: BJ6T_14640, BJ6T_35280.
  Cellodextrin => Cellobiose + D-Glucose. Cellodextrin + (n-2) H2O <=> (n-2) D-Glucose + Cellobiose (R02887, EC 3.2.1.21). Catalysed by beta-glucosidase: BJ6T_14640, BJ6T_35280.
  Starch <=> Dextrin + Maltose (R02112, EC 3.2.1.1). Catalysed by maltose alpha-D-glucosyltransferase / alpha-amylase: BJ6T_26520.
  Maltose => D-Glucose. Maltose + H2O <=> 2 D-Glucose (R00028, EC 3.2.1.20). Catalysed by alpha-glucosidase: BJ6T_09140.
  Maltose <=> alpha,alpha-Trehalose (R01557, EC 5.4.99.16). Catalysed by maltose alpha-D-glucosyltransferase / alpha-amylase: BJ6T_26520.
  Maltodextrin => Maltose. Maltodextrin + H2O <=> Maltose (R11262, EC 3.2.1.1). Catalysed by maltose alpha-D-glucosyltransferase / alpha-amylase: BJ6T_26520.
  Sucrose => D-Glucose + D-Fructose. Sucrose + H2O <=> D-Fructose + D-Glucose (R00801, EC 3.2.1.20). Catalysed by alpha-glucosidase: BJ6T_09140.
  D-Fructose => D-Fructose 6-phosphate. ATP + D-Fructose <=> ADP + D-Fructose 6-phosphate (R00760, EC 2.7.1.4). Catalysed by fructokinase: BJ6T_65250.
  beta-D-Glucoside => D-Glucose. beta-D-Glucoside + H2O <=> D-Glucose + ROH (R03527, EC 3.2.1.21). Catalysed by beta-glucosidase: BJ6T_14640, BJ6T_35280.

[Modules complete in this genome]
  Trehalose biosynthesis, D-glucose-1P => trehalose (M00565)
  Glycogen biosynthesis, glucose-1P => glycogen/starch (M00854)
